output_pathwaytools_sf301 (PaulineGHG/aucomana): inosine-5'-phosphate biosynthesis III
Organism: an organism or community that the file does not name
3 reactions and 3 genes.

1. adenylosuccinate lyase (AICARSYN-RXN)
   5'-phosphoribosyl-4-(N-succinocarboxamide)-5-aminoimidazole <=> 5-amino-1-(5-phospho-D-ribosyl)imidazole-4-carboxamide + fumarate  (cytosol)
   Genes: SF1150

2. phosphoribosylaminoimidazole carboxylase; AIR carboxylase, CO(2)-fixing subunit (RXN0-742)
   5-amino-1-(5-phospho-β-D-ribosyl)imidazole + ATP + hydrogencarbonate => 2 H+ + N5-carboxyaminoimidazole ribonucleotide + ADP + phosphate  (cytosol)
   Genes: SF0453

3. phosphoribosylaminoimidazole carboxylase; AIR carboxylase, catalytic subunit (RXN0-743)
   N5-carboxyaminoimidazole ribonucleotide => 5-amino-1-(5-phospho-D-ribosyl)imidazole-4-carboxylate  (cytosol)
   Genes: SF0454